dehydroabietic acid biosynthesis in an organism or community that the file does not name
Subsystem of metaCycRxns (SysBioChalmers/RAVEN), a genome-scale metabolic model of an organism or community that the file does not name. It holds 7 reactions.

- Geranylgeranyl diphosphate -> (+)-Copalyl diphosphate. (+)-Copalyl-diphosphate lyase (decyclizing) (EC 5.5.1.12), no gene assigned.
- (+)-Copalyl diphosphate -> Abietadiene + PPi. Copalyl-diphosphate diphosphate-lyase (cyclizing) (EC 4.2.3.18), no gene assigned.
- Abietadiene + an oxidized electron carrier -> Dehydroabietane + A(H2). RXN-8530, no gene assigned.
- Dehydroabietane + NADPH + O2 + H+ -> dehydroabietadienol + NADP + H2O. RXN-8531, no gene assigned.
- dehydroabietadienol + O2 + Red-NADPH-Hemoprotein-Reductases -> dehydroabietadiene-diol + Flavin + H2O. RXN-8532, no gene assigned.
- dehydroabietadiene-diol -> dehydroabietadienal + H2O. RXN-8533, no gene assigned.
- dehydroabietadienal + O2 + Red-NADPH-Hemoprotein-Reductases -> Dehydroabietate + Flavin + H+ + H2O. RXN-8534, no gene assigned.